One subsystem of Gut microbiome atlas model msp_1311, a genome-scale metabolic model of Methanosphaera stadtmanae (metagenomic species pangenome msp_1311): 5 reactions.
The model file names no subsystems; reactions are grouped by the subsystem or pathway that their identifiers have in BiGG, VMH, KEGG or MetaCyc, so a group may be only a fragment of its pathway.

- NADH + H+ + D-Glyceraldehyde => NAD + Glycerol in the cytosol. Glycerol:NAD+ oxidoreductase (EC 1.1.1.1, 1.1.1.2, 1.1.1.21, 1.1.1.72), no gene assigned.
- ATP + Glycerol => ADP + Glycerol-3-phosphate in the cytosol. ATP:glycerol 3-phosphotransferase (EC 2.7.1.30), no gene assigned.
- NADPH + H+ + D-Glyceraldehyde => NADP + Glycerol in the cytosol. Glycerol:NADP+ oxidoreductase (EC 1.1.1.1, 1.1.1.2, 1.1.1.21, 1.1.1.72), no gene assigned.
- UDP-glucose + 1,2-Diacyl-sn-glycerol <=> UDP + Glcbeta1->3acyl2Gro in the cytosol. UDPglucose:1,2-diacylglycerol 3-D-glucosyltransferase (EC 2.4.1.157), no gene assigned.
- UDP-6-sulfoquinovose + 1,2-Diacyl-sn-glycerol <=> UDP + SQDG in the cytosol. UDP-sulfoquinovose:diacylglycerol alpha-D-sulfoquinovosyltransferase (EC 2.4.1.-), no gene assigned.

Subsystem: Glycerolipid metabolism